Lactobacillus plantarum strain JBE490 (Tjmoutinho/Lactobacillus): Transport
Organism: Lactiplantibacillus plantarum
108 reactions and 113 genes.
The model file names no subsystems; reactions are grouped by the subsystem or pathway that their identifiers have in BiGG, VMH, KEGG or MetaCyc, so a group may be only a fragment of its pathway.

1. hydrogenase (ubiquinone-8: 2 protons) (rxn10118_c), EC 1.18.99.1
   2 H+ [cytosol] + H2 [cytosol] + Ubiquinone-8 [cytosol] → 2 H+ [extracellular] + Ubiquinol-8 [cytosol]
   Genes: 1590_._466_._peg_._948

2. L-methionine R-oxide transport via ABC system (rxn05614_c)
   H2O [cytosol] + ATP [cytosol] + L-methionine R-oxide [extracellular] → ADP [cytosol] + Phosphate [cytosol] + H+ [cytosol] + L-methionine R-oxide [cytosol]
   Genes: (1590_._466_._peg_._1565 or 1590_._466_._peg_._2089 or 1590_._466_._peg_._316) and (1590_._466_._peg_._1566 or 1590_._466_._peg_._2088 or 1590_._466_._peg_._314)

3. Lead (Pb+2) ABC transporter (rxn10344_c)
   H2O [cytosol] + ATP [cytosol] + Pb [cytosol] → ADP [cytosol] + Phosphate [cytosol] + H+ [cytosol] + Pb [extracellular]
   Genes: 1590_._466_._peg_._2714 or 1590_._466_._peg_._2956 or 1590_._466_._peg_._2984

4. glycine transport in/out via proton symport (rxn05582_c), EC 2.A.3.1.-
   Glycine [extracellular] + H+ [extracellular] ⇌ Glycine [cytosol] + H+ [cytosol]
   Genes: 1590_._466_._peg_._1624 or 1590_._466_._peg_._1985 or 1590_._466_._peg_._2964

5. oligopeptide-transporting ATPase (rxn05542_c), EC 3.6.3.23, 3.A.1.5.-
   H2O [cytosol] + ATP [cytosol] + L-alanylglycine [extracellular] → ADP [cytosol] + Phosphate [cytosol] + H+ [cytosol] + L-alanylglycine [cytosol]
   Genes: 1590_._466_._peg_._1084 or 1590_._466_._peg_._1082 or 1590_._466_._peg_._1083 or (1590_._466_._peg_._1080 or 1590_._466_._peg_._16 or 1590_._466_._peg_._192 or 1590_._466_._peg_._193 or 1590_._466_._peg_._3218 or 1590_._466_._peg_._622 or 1590_._466_._peg_._99)

6. Dipeptide transport via ABC system (ala-thr) (rxn05545_c), EC 3.A.1.5.-
   H2O [cytosol] + ATP [cytosol] + ala-L-Thr-L [extracellular] → ADP [cytosol] + Phosphate [cytosol] + H+ [cytosol] + ala-L-Thr-L [cytosol]
   Genes: 1590_._466_._peg_._1084 or 1590_._466_._peg_._1082 or 1590_._466_._peg_._1083 or (1590_._466_._peg_._1080 or 1590_._466_._peg_._16 or 1590_._466_._peg_._192 or 1590_._466_._peg_._193 or 1590_._466_._peg_._3218 or 1590_._466_._peg_._622 or 1590_._466_._peg_._99)

7. Dipeptide transport via ABC system (ala-glu) (rxn05541_c), EC 3.A.1.5.-
   H2O [cytosol] + ATP [cytosol] + ala-L-glu-L [extracellular] → ADP [cytosol] + Phosphate [cytosol] + H+ [cytosol] + ala-L-glu-L [cytosol]
   Genes: 1590_._466_._peg_._1084 or 1590_._466_._peg_._1082 or 1590_._466_._peg_._1083 or (1590_._466_._peg_._1080 or 1590_._466_._peg_._16 or 1590_._466_._peg_._192 or 1590_._466_._peg_._193 or 1590_._466_._peg_._3218 or 1590_._466_._peg_._622 or 1590_._466_._peg_._99)

8. salicin transport via PEP:Pyr PTS (rxn05647_c)
   Phosphoenolpyruvate [cytosol] + Salicin [extracellular] ⇌ Pyruvate [cytosol] + Salicin-6P [cytosol]
   Genes: (1590_._466_._peg_._1250 or 1590_._466_._peg_._2864 or 1590_._466_._peg_._3121 or 1590_._466_._peg_._3136 or 1590_._466_._peg_._721 or 1590_._466_._peg_._740) and (1590_._466_._peg_._2864 or 1590_._466_._peg_._3121 or 1590_._466_._peg_._3136 or 1590_._466_._peg_._721 or 1590_._466_._peg_._740) and (1590_._466_._peg_._3121 or 1590_._466_._peg_._3136 or 1590_._466_._peg_._721 or 1590_._466_._peg_._740) and 1590_._466_._peg_._1091

9. D-glucosamine transport via PEP:Pyr PTS (rxn05569_c)
   Phosphoenolpyruvate [cytosol] + GLUM [extracellular] ⇌ Pyruvate [cytosol] + D-Glucosamine phosphate [cytosol]
   Genes: 1590_._466_._peg_._1091

10. D-fructose transport via PEP:Pyr PTS (rxn05560_c)
   Phosphoenolpyruvate [cytosol] + D-Fructose [extracellular] ⇌ Pyruvate [cytosol] + D-fructose-1-phosphate [cytosol]
   Genes: (1590_._466_._peg_._1861 or 1590_._466_._peg_._3125) and (1590_._466_._peg_._1861 or 1590_._466_._peg_._3125) and 1590_._466_._peg_._1091 and 1590_._466_._peg_._1861

11. mannitol transport via PEP:Pyr PTS (rxn05617_c)
   Phosphoenolpyruvate [cytosol] + D-Mannitol [extracellular] ⇌ Pyruvate [cytosol] + D-mannitol-1-phosphate [cytosol]
   Genes: 1590_._466_._peg_._1091 and 1590_._466_._peg_._218 and 1590_._466_._peg_._218 and 1590_._466_._peg_._220

12. maltose transport via PEP:Pyr PTS (rxn05607_c)
   Phosphoenolpyruvate [cytosol] + Maltose [extracellular] ⇌ Pyruvate [cytosol] + maltose-6-phosphate [cytosol]
   Genes: 1590_._466_._peg_._1091

13. sucrose transport via PEP:Pyr PTS (rxn05655_c)
   Phosphoenolpyruvate [cytosol] + Sucrose [extracellular] ⇌ Pyruvate [cytosol] + 6-Phosphosucrose [cytosol]
   Genes: (1590_._466_._peg_._181 or 1590_._466_._peg_._2854) and (1590_._466_._peg_._181 or 1590_._466_._peg_._2854) and 1590_._466_._peg_._1091

14. Galactitol transport via PEP:Pyr PTS (rxn05567_c)
   Phosphoenolpyruvate [cytosol] + Dulcose [extracellular] ⇌ Pyruvate [cytosol] + Galactitol 1-phosphate [cytosol]
   Genes: 1590_._466_._peg_._1091 and 1590_._466_._peg_._3154 and 1590_._466_._peg_._3155

15. N-Acetyl-D-glucosamine transport via PEP:Pyr PTS (rxn05485_c)
   Phosphoenolpyruvate [cytosol] + N-Acetyl-D-glucosamine [extracellular] ⇌ Pyruvate [cytosol] + N-Acetyl-D-glucosamine 6-phosphate [cytosol]
   Genes: (1590_._466_._peg_._2267 or 1590_._466_._peg_._2628) and (1590_._466_._peg_._2267 or 1590_._466_._peg_._2628) and 1590_._466_._peg_._1091

16. arbutin transport via PEP:Pyr PTS (rxn05501_c)
   Phosphoenolpyruvate [cytosol] + Ursin [extracellular] ⇌ Pyruvate [cytosol] + Arbutin-6P [cytosol]
   Genes: (1590_._466_._peg_._1250 or 1590_._466_._peg_._2864 or 1590_._466_._peg_._3121 or 1590_._466_._peg_._3136 or 1590_._466_._peg_._721 or 1590_._466_._peg_._740) and (1590_._466_._peg_._2864 or 1590_._466_._peg_._3121 or 1590_._466_._peg_._3136 or 1590_._466_._peg_._721 or 1590_._466_._peg_._740) and (1590_._466_._peg_._3121 or 1590_._466_._peg_._3136 or 1590_._466_._peg_._721 or 1590_._466_._peg_._740) and 1590_._466_._peg_._1091

17. D-sorbitol transport via PEP:Pyr PTS (rxn10184_c)
   Phosphoenolpyruvate [cytosol] + Sorbitol [extracellular] ⇌ Pyruvate [cytosol] + Sorbitol 6-phosphate [cytosol]
   Genes: 1590_._466_._peg_._1091

18. D-mannose transport via PEP:Pyr PTS (rxn05610_c)
   Phosphoenolpyruvate [cytosol] + D-Mannose [extracellular] ⇌ Pyruvate [cytosol] + D-mannose-6-phosphate [cytosol]
   Genes: 1590_._466_._peg_._492 or ((1590_._466_._peg_._490 or 1590_._466_._peg_._495 or 1590_._466_._peg_._496) and (1590_._466_._peg_._490 or 1590_._466_._peg_._495 or 1590_._466_._peg_._496) and 1590_._466_._peg_._1091 and 1590_._466_._peg_._491)

19. D-glucose transport via PEP:Pyr PTS (rxn05226_c)
   D-Glucose [extracellular] + Phosphoenolpyruvate [cytosol] ⇌ Pyruvate [cytosol] + D-glucose-6-phosphate [cytosol]
   Genes: 1590_._466_._peg_._1091

20. trehalose transport via PEP:Pyr PTS (rxn02005_c)
   Phosphoenolpyruvate [cytosol] + TRHL [extracellular] ⇌ Pyruvate [cytosol] + Trehalose 6-phosphate [cytosol]
   Genes: (1590_._466_._peg_._240 or 1590_._466_._peg_._241 or 1590_._466_._peg_._2879) and (1590_._466_._peg_._240 or 1590_._466_._peg_._241 or 1590_._466_._peg_._2879) and 1590_._466_._peg_._1091

21. cellobiose transport via PEP:Pyr PTS (rxn05518_c)
   Phosphoenolpyruvate [cytosol] + CELB [extracellular] ⇌ Pyruvate [cytosol] + cellobiose 6-phoshate [cytosol]
   Genes: ((1590_._466_._peg_._1249 or 1590_._466_._peg_._2470) and (1590_._466_._peg_._1251 or 1590_._466_._peg_._263 or 1590_._466_._peg_._2663 or 1590_._466_._peg_._3116 or 1590_._466_._peg_._379 or 1590_._466_._peg_._971)) or (1590_._466_._peg_._1250 or 1590_._466_._peg_._2471 or 1590_._466_._peg_._2662)

22. Cadmium-translocating P-type ATPase (rxn05516_c), EC 3.6.3.3, 3.6.3.46, 3.A.3.-.-
   H2O [cytosol] + ATP [cytosol] + Cd2+ [cytosol] → ADP [cytosol] + Phosphate [cytosol] + H+ [cytosol] + Cd2+ [extracellular]
   Genes: 1590_._466_._peg_._2714 or 1590_._466_._peg_._2956 or 1590_._466_._peg_._2984

23. ATP phosphohydrolase (glycerol-3-phosphate-importing) (rxn05158_c), EC 3.6.3.20, 7.6.2.j
   H2O [cytosol] + ATP [cytosol] + Glycerol-3-phosphate [extracellular] → ADP [cytosol] + Phosphate [cytosol] + H+ [cytosol] + Glycerol-3-phosphate [cytosol]
   Genes: 1590_._466_._peg_._1135 or (1590_._466_._peg_._1133 or 1590_._466_._peg_._1134)

24. H2Ot5 (rxn05319_c)
   H2O [cytosol] → H2O [extracellular]

25. Na+/glutamate symport (rxn05298_c)
   L-Glutamate [extracellular] + Na+ [extracellular] ⇌ L-Glutamate [cytosol] + Na+ [cytosol]
   Genes: 1590_._466_._peg_._2505

26. oligopeptide-transporting ATPase (rxn05539_c), EC 3.6.3.23, 3.A.1.5.-
   H2O [cytosol] + ATP [cytosol] + Cys-Gly [extracellular] → ADP [cytosol] + Phosphate [cytosol] + H+ [cytosol] + Cys-Gly [cytosol]
   Genes: 1590_._466_._peg_._1084 or 1590_._466_._peg_._1082 or 1590_._466_._peg_._1083 or (1590_._466_._peg_._1080 or 1590_._466_._peg_._16 or 1590_._466_._peg_._192 or 1590_._466_._peg_._193 or 1590_._466_._peg_._3218 or 1590_._466_._peg_._622 or 1590_._466_._peg_._99)

27. D-gluconate transport via proton symport, reversible (rxn05571_c)
   H+ [extracellular] + GLCN [extracellular] ⇌ H+ [cytosol] + GLCN [cytosol]
   Genes: 1590_._466_._peg_._1069

28. Ammonia transport via diffusion (rxn05466_c)
   NH3 [extracellular] ⇌ NH3 [cytosol]
   Genes: 1590_._466_._peg_._328

29. iron (II) transport via ABC system (rxn05555_c)
   H2O [cytosol] + ATP [cytosol] + Fe2+ [extracellular] → ADP [cytosol] + Phosphate [cytosol] + H+ [cytosol] + Fe2+ [cytosol]
   Genes: 1590_._466_._peg_._1314

30. oligopeptide-transporting ATPase (rxn05535_c), EC 3.6.3.23, 3.A.1.5.-
   H2O [cytosol] + ATP [cytosol] + Gly-Met [extracellular] → ADP [cytosol] + Phosphate [cytosol] + H+ [cytosol] + Gly-Met [cytosol]
   Genes: 1590_._466_._peg_._1084 or 1590_._466_._peg_._1082 or 1590_._466_._peg_._1083 or (1590_._466_._peg_._1080 or 1590_._466_._peg_._16 or 1590_._466_._peg_._192 or 1590_._466_._peg_._193 or 1590_._466_._peg_._3218 or 1590_._466_._peg_._622 or 1590_._466_._peg_._99)

31. phosphate-transporting ATPase (rxn05145_c), EC 3.6.3.27, 3.A.1.7.-, 7.3.2.1
   H2O [cytosol] + ATP [cytosol] + Phosphate [extracellular] ⇌ ADP [cytosol] + 2 Phosphate [cytosol] + H+ [cytosol]
   Genes: (1590_._466_._peg_._579 or 1590_._466_._peg_._589) and (1590_._466_._peg_._592 or 1590_._466_._peg_._593) and 1590_._466_._peg_._590 and 1590_._466_._peg_._591

32. nonpolar-amino-acid-transporting ATPase (rxn05219_c), EC 3.6.3.22
   H2O [cytosol] + ATP [cytosol] + L-Methionine [extracellular] → ADP [cytosol] + Phosphate [cytosol] + L-Methionine [cytosol] + H+ [cytosol]
   Genes: (1590_._466_._peg_._1565 or 1590_._466_._peg_._2089 or 1590_._466_._peg_._316) and (1590_._466_._peg_._1566 or 1590_._466_._peg_._2088 or 1590_._466_._peg_._314)

33. cytochrome oxidase bo3 (ubiquinol-8: 2.5 protons) (rxn10113_c)
   0.5 O2 [cytosol] + 2.5 H+ [cytosol] + Ubiquinol-8 [cytosol] → H2O [cytosol] + 2.5 H+ [extracellular] + Ubiquinone-8 [cytosol]
   Genes: 1590_._466_._peg_._948 and 1590_._466_._peg_._949

34. Choline ABC transport (rxn05184_c)
   H2O [cytosol] + ATP [cytosol] + Choline sulfate [extracellular] → ADP [cytosol] + Phosphate [cytosol] + H+ [cytosol] + Choline sulfate [cytosol]
   Genes: 1590_._466_._peg_._1442

35. zinc transport via ABC system (rxn05150_c), EC 3.A.1.15.-, 7.2.2.s
   H2O [cytosol] + ATP [cytosol] + Zn2+ [extracellular] → ADP [cytosol] + Phosphate [cytosol] + Zn2+ [cytosol] + H+ [cytosol]
   Genes: 1590_._466_._peg_._403

36. choline transport via ABC system (rxn05159_c)
   H2O [cytosol] + ATP [cytosol] + Choline [extracellular] → ADP [cytosol] + Phosphate [cytosol] + H+ [cytosol] + Choline [cytosol]
   Genes: 1590_._466_._peg_._1442

37. oligopeptide-transporting ATPase (rxn05533_c), EC 3.6.3.23, 3.A.1.5.-
   H2O [cytosol] + ATP [cytosol] + ala-L-asp-L [extracellular] → ADP [cytosol] + Phosphate [cytosol] + H+ [cytosol] + ala-L-asp-L [cytosol]
   Genes: 1590_._466_._peg_._1084 or 1590_._466_._peg_._1082 or 1590_._466_._peg_._1083 or (1590_._466_._peg_._1080 or 1590_._466_._peg_._16 or 1590_._466_._peg_._192 or 1590_._466_._peg_._193 or 1590_._466_._peg_._3218 or 1590_._466_._peg_._622 or 1590_._466_._peg_._99)

38. Gly-Phe ABC transporters (rxn12850_c), EC 3.A.1.5.-
   H2O [cytosol] + ATP [cytosol] + Gly-Phe [extracellular] → ADP [cytosol] + Phosphate [cytosol] + H+ [cytosol] + Gly-Phe [cytosol]
   Genes: 1590_._466_._peg_._1084 or 1590_._466_._peg_._1082 or 1590_._466_._peg_._1083 or (1590_._466_._peg_._1080 or 1590_._466_._peg_._16 or 1590_._466_._peg_._192 or 1590_._466_._peg_._193 or 1590_._466_._peg_._3218 or 1590_._466_._peg_._622 or 1590_._466_._peg_._99)

39. D-serine transport via proton symport (rxn05649_c), EC 2.A.3.1.-
   H+ [extracellular] + D-Serine [extracellular] ⇌ H+ [cytosol] + D-Serine [cytosol]
   Genes: 1590_._466_._peg_._1624 or 1590_._466_._peg_._1985 or 1590_._466_._peg_._2964

40. SERt2 (rxn05307_c), EC 2.A.42.-.-
   L-Serine [extracellular] + H+ [extracellular] ⇌ L-Serine [cytosol] + H+ [cytosol]
   Genes: (1590_._466_._peg_._1624 or 1590_._466_._peg_._1985 or 1590_._466_._peg_._2964) or 1590_._466_._peg_._418

41. D-xylose transport in via proton symport (rxn05671_c)
   H+ [extracellular] + Xylose [extracellular] ⇌ H+ [cytosol] + Xylose [cytosol]
   Genes: 1590_._466_._peg_._305 or 1590_._466_._peg_._822

42. ferrichrome transport via ABC system (rxn05188_c)
   H2O [cytosol] + ATP [cytosol] + Ferrichrome [extracellular] → ADP [cytosol] + Phosphate [cytosol] + H+ [cytosol] + Ferrichrome [cytosol]
   Genes: 1590_._466_._peg_._2763

43. D-methionine transport via ABC system (rxn05183_c), EC 7.4.2.j
   H2O [cytosol] + ATP [cytosol] + D-Methionine [extracellular] → ADP [cytosol] + Phosphate [cytosol] + H+ [cytosol] + D-Methionine [cytosol]
   Genes: (1590_._466_._peg_._1565 or 1590_._466_._peg_._2089 or 1590_._466_._peg_._316) and (1590_._466_._peg_._1566 or 1590_._466_._peg_._2088 or 1590_._466_._peg_._314)

44. Butyro-betaine ABC transport (rxn05193_c)
   H2O [cytosol] + ATP [cytosol] + Butyro-betaine [extracellular] → ADP [cytosol] + Phosphate [cytosol] + H+ [cytosol] + Butyro-betaine [cytosol]
   Genes: 1590_._466_._peg_._345 and 1590_._466_._peg_._345 and 1590_._466_._peg_._346

45. Gly-Cys ABC transporters (rxn12848_c), EC 3.A.1.5.-
   H2O [cytosol] + ATP [cytosol] + Gly-Cys [extracellular] → ADP [cytosol] + Phosphate [cytosol] + H+ [cytosol] + Gly-Cys [cytosol]
   Genes: 1590_._466_._peg_._1084 or 1590_._466_._peg_._1082 or 1590_._466_._peg_._1083 or (1590_._466_._peg_._1080 or 1590_._466_._peg_._16 or 1590_._466_._peg_._192 or 1590_._466_._peg_._193 or 1590_._466_._peg_._3218 or 1590_._466_._peg_._622 or 1590_._466_._peg_._99)

46. Xanthine ion-coupled transport (rxn05202_c), EC 2.A.40.-.-
   H+ [extracellular] + XAN [extracellular] ⇌ H+ [cytosol] + XAN [cytosol]
   Genes: 1590_._466_._peg_._2406

47. oligopeptide-transporting ATPase (rxn05547_c), EC 3.6.3.23, 3.A.1.5.-
   H2O [cytosol] + ATP [cytosol] + Gly-Gln [extracellular] → ADP [cytosol] + Phosphate [cytosol] + H+ [cytosol] + Gly-Gln [cytosol]
   Genes: 1590_._466_._peg_._1084 or 1590_._466_._peg_._1082 or 1590_._466_._peg_._1083 or (1590_._466_._peg_._1080 or 1590_._466_._peg_._16 or 1590_._466_._peg_._192 or 1590_._466_._peg_._193 or 1590_._466_._peg_._3218 or 1590_._466_._peg_._622 or 1590_._466_._peg_._99)

48. allantoin transport in via proton symport (rxn05682_c)
   H+ [extracellular] + Allantoin [extracellular] ⇌ H+ [cytosol] + Allantoin [cytosol]
   Genes: 1590_._466_._peg_._2992

49. riboflavin transport in via proton symport (rxn05645_c)
   H+ [extracellular] + Riboflavin [extracellular] ⇌ H+ [cytosol] + Riboflavin [cytosol]
   Genes: 1590_._466_._peg_._1686

50. D-alanine transport via proton symport (rxn05494_c), EC 2.A.3.1.-
   H+ [extracellular] + D-Alanine [extracellular] ⇌ H+ [cytosol] + D-Alanine [cytosol]
   Genes: (1590_._466_._peg_._1624 or 1590_._466_._peg_._1985 or 1590_._466_._peg_._2964) or (1590_._466_._peg_._1624 or 1590_._466_._peg_._1985 or 1590_._466_._peg_._2964)

51. cytosine transport in via proton symport (rxn05527_c)
   H+ [extracellular] + Cytosine [extracellular] ⇌ H+ [cytosol] + Cytosine [cytosol]
   Genes: 1590_._466_._peg_._2992

52. Na+/malate symporter (rxn05207_c)
   L-Malate [extracellular] + Na+ [extracellular] ⇌ L-Malate [cytosol] + Na+ [cytosol]
   Genes: 1590_._466_._peg_._65 or 1590_._466_._peg_._929

53. a-ketoglutarate/malate translocator, extracellular (rxn09699_c)
   2-Oxoglutarate [cytosol] + L-Malate [extracellular] ⇌ 2-Oxoglutarate [extracellular] + L-Malate [cytosol]
   Genes: 1590_._466_._peg_._915

54. Transport of a-ketoglutarate, extracellular (rxn05493_c), EC 2.A.1.6.-
   2-Oxoglutarate [extracellular] + H+ [extracellular] ⇌ 2-Oxoglutarate [cytosol] + H+ [cytosol]
   Genes: 1590_._466_._peg_._65 or 1590_._466_._peg_._929

55. Maltose permease MAL31 (rxn05605_c), EC 2.A.56.-.-
   H+ [extracellular] + L-Malate [extracellular] ⇌ H+ [cytosol] + L-Malate [cytosol]
   Genes: 1590_._466_._peg_._65 or 1590_._466_._peg_._929

56. Thiamine transporter (rxn09657_c)
   H+ [extracellular] + Thiamin [extracellular] ⇌ H+ [cytosol] + Thiamin [cytosol]
   Genes: 1590_._466_._peg_._2992

57. L-lactate reversible transport via proton symport (rxn05602_c)
   H+ [extracellular] + L-Lactate [extracellular] ⇌ H+ [cytosol] + L-Lactate [cytosol]
   Genes: 1590_._466_._peg_._1627

58. L-lysine reversible transport via proton symport (rxn09674_c)
   L-Lysine [extracellular] + H+ [extracellular] ⇌ L-Lysine [cytosol] + H+ [cytosol]
   Genes: 1590_._466_._peg_._850

59. Glycine betaine transport via ABC system (rxn05181_c), EC 3.A.1.12.-
   H2O [cytosol] + ATP [cytosol] + BET [extracellular] → ADP [cytosol] + Phosphate [cytosol] + H+ [cytosol] + BET [cytosol]
   Genes: (1590_._466_._peg_._345 and 1590_._466_._peg_._345 and 1590_._466_._peg_._346) or 1590_._466_._peg_._346

60. Gly-Try ABC transporters (rxn12851_c), EC 3.A.1.5.-
   H2O [cytosol] + ATP [cytosol] + Gly-Tyr [extracellular] → ADP [cytosol] + Phosphate [cytosol] + H+ [cytosol] + Gly-Tyr [cytosol]
   Genes: 1590_._466_._peg_._1084 or 1590_._466_._peg_._1082 or 1590_._466_._peg_._1083 or (1590_._466_._peg_._1080 or 1590_._466_._peg_._16 or 1590_._466_._peg_._192 or 1590_._466_._peg_._193 or 1590_._466_._peg_._3218 or 1590_._466_._peg_._622 or 1590_._466_._peg_._99)

61. ATP phosphohydrolase (ferric-ion-transporting) (rxn05195_c), EC 3.6.3.30, 7.2.2.e
   H2O [cytosol] + ATP [cytosol] + fe3 [extracellular] → ADP [cytosol] + Phosphate [cytosol] + H+ [cytosol] + fe3 [cytosol]

62. Proton sodium antiport (rxn05209_c)
   H+ [cytosol] + Na+ [extracellular] ⇌ H+ [extracellular] + Na+ [cytosol]
   Genes: 1590_._466_._peg_._2512 or (1590_._466_._peg_._2325 or 1590_._466_._peg_._2379 or 1590_._466_._peg_._654 or 1590_._466_._peg_._737) or (1590_._466_._peg_._2325 or 1590_._466_._peg_._2379 or 1590_._466_._peg_._654 or 1590_._466_._peg_._737)

63. Nitrate reductase (Menaquinol-8) (rxn10121_c)
   2 H+ [cytosol] + Nitrate [cytosol] + Menaquinol 8 [cytosol] ⇌ H2O [cytosol] + 2 H+ [extracellular] + Nitrite [cytosol] + Menaquinone 8 [cytosol]
   Genes: 1590_._466_._peg_._1345 and 1590_._466_._peg_._1346 and 1590_._466_._peg_._1347 and 1590_._466_._peg_._1348

64. manganese transport in via proton symport (rxn05618_c), EC 2.A.55.-.-
   Mn2+ [extracellular] + H+ [extracellular] → Mn2+ [cytosol] + H+ [cytosol]
   Genes: 1590_._466_._peg_._1107 or 1590_._466_._peg_._252 or 1590_._466_._peg_._2647

65. cobalt transport in/out via permease (no H+) (rxn10474_c)
   Co2+ [cytosol] ⇌ Co2+ [extracellular]
   Genes: 1590_._466_._peg_._1951

66. Nitrate reductase (Ubiquinol-8) (rxn10120_c), EC 1.7.99.4
   2 H+ [cytosol] + Nitrate [cytosol] + Ubiquinol-8 [cytosol] → H2O [cytosol] + 2 H+ [extracellular] + Nitrite [cytosol] + Ubiquinone-8 [cytosol]
   Genes: 1590_._466_._peg_._1345 and 1590_._466_._peg_._1346 and 1590_._466_._peg_._1347 and 1590_._466_._peg_._1348

67. arsenobetaine transport in via ABC system (rxn05504_c)
   H2O [cytosol] + ATP [cytosol] + ARSENOBETAINE [extracellular] → ADP [cytosol] + Phosphate [cytosol] + H+ [cytosol] + ARSENOBETAINE [cytosol]
   Genes: 1590_._466_._peg_._345 and 1590_._466_._peg_._345 and 1590_._466_._peg_._346

68. L-methionine S-oxide transport via ABC system (rxn05613_c)
   H2O [cytosol] + ATP [cytosol] + L-Methionine S-oxide [extracellular] → ADP [cytosol] + Phosphate [cytosol] + H+ [cytosol] + L-Methionine S-oxide [cytosol]
   Genes: (1590_._466_._peg_._1565 or 1590_._466_._peg_._2089 or 1590_._466_._peg_._316) and (1590_._466_._peg_._1566 or 1590_._466_._peg_._2088 or 1590_._466_._peg_._314)

69. Mercury (Hg+2) ABC transporter (rxn10343_c)
   H2O [cytosol] + ATP [cytosol] + Hg2+ [cytosol] → ADP [cytosol] + Phosphate [cytosol] + H+ [cytosol] + Hg2+ [extracellular]
   Genes: 1590_._466_._peg_._2714 or 1590_._466_._peg_._2956 or 1590_._466_._peg_._2984

70. oligopeptide-transporting ATPase (rxn05544_c), EC 3.6.3.23, 3.A.1.5.-
   H2O [cytosol] + ATP [cytosol] + Ala-Leu [extracellular] → ADP [cytosol] + Phosphate [cytosol] + H+ [cytosol] + Ala-Leu [cytosol]
   Genes: 1590_._466_._peg_._1084 or 1590_._466_._peg_._1082 or 1590_._466_._peg_._1083 or (1590_._466_._peg_._1080 or 1590_._466_._peg_._16 or 1590_._466_._peg_._192 or 1590_._466_._peg_._193 or 1590_._466_._peg_._3218 or 1590_._466_._peg_._622 or 1590_._466_._peg_._99)

71. oligopeptide-transporting ATPase (rxn05537_c), EC 3.6.3.23
   H2O [cytosol] + ATP [cytosol] + gly-asp-L [extracellular] → ADP [cytosol] + Phosphate [cytosol] + H+ [cytosol] + gly-asp-L [cytosol]
   Genes: 1590_._466_._peg_._1084 or 1590_._466_._peg_._1082 or 1590_._466_._peg_._1083 or (1590_._466_._peg_._1080 or 1590_._466_._peg_._16 or 1590_._466_._peg_._192 or 1590_._466_._peg_._193 or 1590_._466_._peg_._3218 or 1590_._466_._peg_._622 or 1590_._466_._peg_._99)

72. cytochrome oxidase bd (menaquinol-8: 2 protons) (rxn10806_c)
   0.5 O2 [cytosol] + 2 H+ [cytosol] + Menaquinol 8 [cytosol] → H2O [cytosol] + 2 H+ [extracellular] + Menaquinone 8 [cytosol]
   Genes: 1590_._466_._peg_._948 or 1590_._466_._peg_._949

73. monosaccharide-transporting ATPase (rxn05160_c), EC 3.6.3.17
   H2O [cytosol] + ATP [cytosol] + D-Ribose [extracellular] → ADP [cytosol] + Phosphate [cytosol] + H+ [cytosol] + D-Ribose [cytosol]
   Genes: 1590_._466_._peg_._3195

74. Hypoxanthine ion-coupled transport (rxn05201_c)
   H+ [extracellular] + HYXN [extracellular] ⇌ H+ [cytosol] + HYXN [cytosol]
   Genes: 1590_._466_._peg_._2408 or 1590_._466_._peg_._690

75. Crotono-betaine ABC transport (rxn05192_c)
   H2O [cytosol] + ATP [cytosol] + crotonobetaine [extracellular] → ADP [cytosol] + Phosphate [cytosol] + H+ [cytosol] + crotonobetaine [cytosol]
   Genes: 1590_._466_._peg_._345 and 1590_._466_._peg_._345 and 1590_._466_._peg_._346

76. Dipeptide transport via ABC system (gly-pro-L) (rxn05538_c), EC 3.A.1.5.-
   H2O [cytosol] + ATP [cytosol] + gly-pro-L [extracellular] → ADP [cytosol] + Phosphate [cytosol] + H+ [cytosol] + gly-pro-L [cytosol]
   Genes: 1590_._466_._peg_._1084 or 1590_._466_._peg_._1082 or 1590_._466_._peg_._1083 or (1590_._466_._peg_._1080 or 1590_._466_._peg_._16 or 1590_._466_._peg_._192 or 1590_._466_._peg_._193 or 1590_._466_._peg_._3218 or 1590_._466_._peg_._622 or 1590_._466_._peg_._99)

77. Gly-Leu ABC transporters (rxn12849_c), EC 3.A.1.5.-
   H2O [cytosol] + ATP [cytosol] + Gly-Leu [extracellular] → ADP [cytosol] + Phosphate [cytosol] + H+ [cytosol] + Gly-Leu [cytosol]
   Genes: 1590_._466_._peg_._1084 or 1590_._466_._peg_._1082 or 1590_._466_._peg_._1083 or (1590_._466_._peg_._1080 or 1590_._466_._peg_._16 or 1590_._466_._peg_._192 or 1590_._466_._peg_._193 or 1590_._466_._peg_._3218 or 1590_._466_._peg_._622 or 1590_._466_._peg_._99)

78. Biotin ABC transporter (rxn05223_c)
   H2O [cytosol] + ATP [cytosol] + BIOT [extracellular] → ADP [cytosol] + Phosphate [cytosol] + H+ [cytosol] + BIOT [cytosol]
   Genes: 1590_._466_._peg_._310

79. ABC-type manganese permease complex (rxn05149_c), EC 3.6.3.35, 3.A.1.15.-, 7.2.2.c
   H2O [cytosol] + ATP [cytosol] + Mn2+ [extracellular] → ADP [cytosol] + Phosphate [cytosol] + Mn2+ [cytosol] + H+ [cytosol]
   Genes: 1590_._466_._peg_._924 and 1590_._466_._peg_._925 and 1590_._466_._peg_._926

80. O2 transport via diffusion (rxn05468_c)
   O2 [extracellular] ⇌ O2 [cytosol]

81. Dipeptide transport via ABC system (gly-glu) (rxn05534_c)
   H2O [cytosol] + ATP [cytosol] + gly-glu-L [extracellular] → ADP [cytosol] + Phosphate [cytosol] + H+ [cytosol] + gly-glu-L [cytosol]
   Genes: 1590_._466_._peg_._1084 or 1590_._466_._peg_._1082 or 1590_._466_._peg_._1083 or (1590_._466_._peg_._1080 or 1590_._466_._peg_._16 or 1590_._466_._peg_._192 or 1590_._466_._peg_._193 or 1590_._466_._peg_._3218 or 1590_._466_._peg_._622 or 1590_._466_._peg_._99)

82. oligopeptide-transporting ATPase (rxn05540_c), EC 3.6.3.23, 3.A.1.5.-
   H2O [cytosol] + ATP [cytosol] + Ala-Gln [extracellular] → ADP [cytosol] + Phosphate [cytosol] + H+ [cytosol] + Ala-Gln [cytosol]
   Genes: 1590_._466_._peg_._1084 or 1590_._466_._peg_._1082 or 1590_._466_._peg_._1083 or (1590_._466_._peg_._1080 or 1590_._466_._peg_._16 or 1590_._466_._peg_._192 or 1590_._466_._peg_._193 or 1590_._466_._peg_._3218 or 1590_._466_._peg_._622 or 1590_._466_._peg_._99)

83. Uracil permease (rxn05197_c), EC 2.A.40.-.-
   H+ [extracellular] + Uracil [extracellular] ⇌ H+ [cytosol] + Uracil [cytosol]
   Genes: 1590_._466_._peg_._2992 or 1590_._466_._peg_._2106

84. ATP phosphohydrolase (polar-amino-acid-importing) (rxn05155_c), EC 3.6.3.21, 7.4.2.1
   H2O [cytosol] + ATP [cytosol] + L-Glutamine [extracellular] → ADP [cytosol] + Phosphate [cytosol] + L-Glutamine [cytosol] + H+ [cytosol]
   Genes: 1590_._466_._peg_._715

85. Dipeptide transport via ABC system (met-ala) (rxn05536_c), EC 3.A.1.5.-
   H2O [cytosol] + ATP [cytosol] + met-L-ala-L [extracellular] → ADP [cytosol] + Phosphate [cytosol] + H+ [cytosol] + met-L-ala-L [cytosol]
   Genes: 1590_._466_._peg_._1084 or 1590_._466_._peg_._1082 or 1590_._466_._peg_._1083 or (1590_._466_._peg_._1080 or 1590_._466_._peg_._16 or 1590_._466_._peg_._192 or 1590_._466_._peg_._193 or 1590_._466_._peg_._3218 or 1590_._466_._peg_._622 or 1590_._466_._peg_._99)

86. Dipeptide transport via ABC system (gly-asn) (rxn05546_c), EC 3.A.1.5.-
   H2O [cytosol] + ATP [cytosol] + gly-asn-L [extracellular] → ADP [cytosol] + Phosphate [cytosol] + H+ [cytosol] + gly-asn-L [cytosol]
   Genes: 1590_._466_._peg_._1084 or 1590_._466_._peg_._1082 or 1590_._466_._peg_._1083 or (1590_._466_._peg_._1080 or 1590_._466_._peg_._16 or 1590_._466_._peg_._192 or 1590_._466_._peg_._193 or 1590_._466_._peg_._3218 or 1590_._466_._peg_._622 or 1590_._466_._peg_._99)

87. Potassium uptake (rxn05206_c), EC 1.A.1.-.-
   K+ [extracellular] ⇌ K+ [cytosol]
   Genes: 1590_._466_._peg_._2003

88. oligopeptide-transporting ATPase (rxn05543_c), EC 3.6.3.23, 3.A.1.5.-
   H2O [cytosol] + ATP [cytosol] + Ala-His [extracellular] → ADP [cytosol] + Phosphate [cytosol] + H+ [cytosol] + Ala-His [cytosol]
   Genes: 1590_._466_._peg_._1084 or 1590_._466_._peg_._1082 or 1590_._466_._peg_._1083 or (1590_._466_._peg_._1080 or 1590_._466_._peg_._16 or 1590_._466_._peg_._192 or 1590_._466_._peg_._193 or 1590_._466_._peg_._3218 or 1590_._466_._peg_._622 or 1590_._466_._peg_._99)

89. thiamine transport via ABC system (rxn05177_c), EC 7.6.2.p
   H2O [cytosol] + ATP [cytosol] + Thiamin [extracellular] → ADP [cytosol] + Phosphate [cytosol] + H+ [cytosol] + Thiamin [cytosol]
   Genes: 1590_._466_._peg_._207 and 1590_._466_._peg_._208

90. CO2 transporter via diffusion (rxn05467_c)
   CO2 [extracellular] ⇌ CO2 [cytosol]

91. spermidine transport via ABC system (rxn05175_c), EC 3.6.3.31
   H2O [cytosol] + ATP [cytosol] + Spermidine [extracellular] → ADP [cytosol] + Phosphate [cytosol] + H+ [cytosol] + Spermidine [cytosol]

92. Pantothenate sodium symporter (rxn10180_c)
   PAN [extracellular] + Na+ [extracellular] → PAN [cytosol] + Na+ [cytosol]

93. NADH dehydrogenase (demethylmenaquinone-8 & 2.8 protons) (rxn10124_c), EC 1.6.5.3
   NAD [cytosol] + 2.8 H+ [extracellular] + 2-Demethylmenaquinol 8 [cytosol] → NADH [cytosol] + 3.8 H+ [cytosol] + 2-Demethylmenaquinone 8 [cytosol]

94. ATP-dependent permease AUS1 (rxn12860_c)
   Lanosterol [extracellular] → Lanosterol [cytosol]

95. Menaquinone transport (rxn12664_c)
   Menaquinone 7 [extracellular] → Menaquinone 7 [cytosol]

96. NMN permease (rxn10181_c)
   Nicotinamide ribonucleotide [extracellular] → Nicotinamide ribonucleotide [cytosol]

97. folate transport via proton simport (rxn05255_c)
   H+ [extracellular] + Folate [extracellular] → H+ [cytosol] + Folate [cytosol]

98. nonpolar-amino-acid-transporting ATPase (rxn05179_c), EC 3.6.3.22
   H2O [cytosol] + ATP [cytosol] + L-Isoleucine [extracellular] → ADP [cytosol] + Phosphate [cytosol] + H+ [cytosol] + L-Isoleucine [cytosol]

99. Octadecanoate transport via proton symport (rxn10161_c)
   H+ [extracellular] + ocdca [extracellular] → H+ [cytosol] + ocdca [cytosol]

100. calcium transport in/out via proton antiporter (rxn05514_c), EC 2.A.19.-.-
   Ca2+ [extracellular] + H+ [cytosol] → Ca2+ [cytosol] + H+ [extracellular]

101. Heme transport via ABC system (rxn05148_c)
   H2O [cytosol] + ATP [cytosol] + Heme [extracellular] → ADP [cytosol] + Phosphate [cytosol] + Heme [cytosol] + H+ [cytosol]

102. nonpolar-amino-acid-transporting ATPase (rxn05168_c), EC 3.6.3.22
   H2O [cytosol] + ATP [cytosol] + L-Valine [extracellular] → ADP [cytosol] + Phosphate [cytosol] + H+ [cytosol] + L-Valine [cytosol]

103. sulfate transport in via proton symport (rxn05651_c), EC 2.A.53.-.-
   Sulfate [extracellular] + H+ [extracellular] → Sulfate [cytosol] + H+ [cytosol]

104. chlorideion transport out via diffusion (rxn10473_c)
   Cl- [extracellular] → Cl- [cytosol]

105. Copper transport via ABC system (rxn10481_c)
   H2O [cytosol] + ATP [cytosol] + Cu2+ [extracellular] → ADP [cytosol] + Phosphate [cytosol] + Cu2+ [cytosol] + H+ [cytosol]
   Genes: 1590_._466_._peg_._2714 or 1590_._466_._peg_._2956 or 1590_._466_._peg_._2984

106. Copper-transporting ATPase (rxn05528_c), EC 3.6.3.-, 3.6.3.4, 3.A.3.-.-
   H2O [cytosol] + ATP [cytosol] + Cu2+ [cytosol] → ADP [cytosol] + Phosphate [cytosol] + Cu2+ [extracellular] + H+ [cytosol]
   Genes: 1590_._466_._peg_._2714 or 1590_._466_._peg_._2956 or 1590_._466_._peg_._2984

107. Mg2+-importing ATPase (rxn10571_c), EC 3.6.3.2, 7.2.2.m
   H2O [cytosol] + ATP [cytosol] + Mg [extracellular] → ADP [cytosol] + Phosphate [cytosol] + H+ [cytosol] + Mg [cytosol]

108. magnesium transport in/out via permease (no H+) (rxn05616_c), EC 1.A.35.-.-
   Mg [cytosol] ⇌ Mg [extracellular]
   Genes: 1590_._466_._peg_._1951